GCF_000203855.3_ASM20385v3_genomic (zimmmermann-kogadeeva-group/GEMsembler): homocysteine and cysteine interconversion
Organism: an organism or community that the file does not name
24 reactions and 9 genes.

1. L-Cystine L-Cysteine-lyase (deaminating), EC 4.4.1.13, 4.4.1.6, 4.4.1.8
   H2O + L-Cystine ⇌ Pyruvate + NH3 + Thiocysteine  (cytosol)
   Genes: NC_004567.2_2447053_2445860 or NC_004567.2_3133074_3131914 or NC_004567.2_230756_229623 or NC_004567.2_2568684_2567560 or NC_004567.2_2346458_2345367 or NC_004567.2_2264337_2263063

2. Selenomethionine methanethiol-lyase (deaminating), EC 4.4.1.1, 4.2.1.15
   H2O + Selenomethionine ⇌ NH3 + 2-Oxobutyrate + Methaneselenol  (cytosol)
   Genes: NC_004567.2_230756_229623 or NC_004567.2_2346458_2345367 or NC_004567.2_2264337_2263063

3. Selenocystathionine Lysteine-lyase (deaminating), EC 4.4.1.1, 4.2.1.15
   H2O + Selenocystathionine ⇌ NH3 + 2-Oxobutyrate + Selenocysteine  (cytosol)
   Genes: NC_004567.2_230756_229623 or NC_004567.2_2346458_2345367 or NC_004567.2_2264337_2263063

4. O-Acetylhomoserine succinate-lyase (adding cysteine), EC 2.5.1.48
   Selenocysteine + O-Acetylhomoserine ⇌ H+ + Acetate + Selenocystathionine  (cytosol)
   Genes: NC_004567.2_230762_229632 or NC_004567.2_2346470_2345352

5. O-Acetyl-L-homoserine succinate-lyase (adding cysteine), EC 2.5.1.48
   O-Acetyl-L-homoserine + L-Cysteine ⇌ H+ + Acetate + Cystathionine  (cytosol)
   Genes: NC_004567.2_230762_229632 or NC_004567.2_2346470_2345352

6. L-cystathionine cysteine-lyase (deaminating; 2-oxobutanoate-forming), EC 4.4.1.1, 4.2.1.15
   H2O + Cystathionine → NH3 + 2-Oxobutyrate + L-Cysteine  (cytosol)
   Genes: NC_004567.2_230756_229623 or NC_004567.2_2346458_2345367 or NC_004567.2_2264337_2263063

7. L-Cysteine hydrogen-sulfide-lyase (deaminating; pyruvate-forming), EC 4.4.1.13, 4.4.1.6, 4.4.1.8
   H2O + L-Cysteine → H+ + Pyruvate + NH3 + H2S  (cytosol)
   Genes: NC_004567.2_2447053_2445860 or NC_004567.2_3133074_3131914 or NC_004567.2_230756_229623 or NC_004567.2_2568684_2567560 or NC_004567.2_2346458_2345367 or NC_004567.2_2264337_2263063

8. L-serine hydro-lyase (adding hydrogen sulfide, L-cysteine-forming), EC 4.2.1.22, 4.2.1.21
   H+ + L-Serine + H2S ⇌ H2O + L-Cysteine  (cytosol)
   Genes: NC_004567.2_231679_230777

9. O-Succinyl-L-homoserine succinate-lyase (adding cysteine), EC 2.5.1.48
   H+ + Succinate + Cystathionine ⇌ L-Cysteine + O-Succinyl-L-homoserine  (cytosol)
   Genes: NC_004567.2_230762_229632 or NC_004567.2_2346470_2345352

10. O-Succinyl-L-homoserine succinate-lyase (adding cysteine), EC 2.5.1.48
   L-Cysteine + O-Succinyl-L-homoserine ⇌ H+ + Succinate + (2R)-2-azaniumyl-4-{[(2R)-2-azaniumyl-2-carboxylatoethyl]sulfanyl}butanoate  (cytosol)
   Genes: NC_004567.2_230762_229632 or NC_004567.2_2346470_2345352

11. O4-succinyl-L-homoserine:L-selenocysteine Se-(3-amino-3-carboxypropyl)transferase, EC 2.5.1.48
   Selenocysteine + O-Succinylhomoserine ⇌ H+ + Succinate + Selenocystathionine  (cytosol)
   Genes: NC_004567.2_230762_229632 or NC_004567.2_2346470_2345352

12. O4-succinyl-L-homoserine:hydrogen sulfide S-(3-amino-3-carboxypropyl)transferase, EC 2.5.1.48
   H2S + O-Succinyl-L-homoserine ⇌ Homocysteine + Succinate  (cytosol)
   Genes: NC_004567.2_230762_229632 or NC_004567.2_2346470_2345352

13. L-Serine hydro-lyase (adding homocysteine), EC 4.2.1.22, 4.2.1.21
   L-Serine + Homocysteine ⇌ H2O + Cystathionine  (cytosol)
   Genes: NC_004567.2_231679_230777

14. Cystathionine L-homocysteine-lyase (deaminating), EC 4.4.1.13, 4.4.1.6, 4.4.1.8
   H2O + Cystathionine → Pyruvate + NH3 + Homocysteine  (cytosol)
   Genes: NC_004567.2_2447053_2445860 or NC_004567.2_3133074_3131914 or NC_004567.2_230756_229623 or NC_004567.2_2568684_2567560 or NC_004567.2_2346458_2345367 or NC_004567.2_2264337_2263063

15. L-serine hydro-lyase (adding homocysteine; L-cystathionine-forming), EC 4.2.1.22, 4.2.1.21
   L-Serine + Homocysteine ⇌ H2O + (2R)-2-azaniumyl-4-{[(2R)-2-azaniumyl-2-carboxylatoethyl]sulfanyl}butanoate  (cytosol)
   Genes: NC_004567.2_231679_230777

16. L-cystathionine L-homocysteine-lyase (deaminating; pyruvate-forming), EC 4.4.1.13, 4.4.1.6, 4.4.1.8
   H2O + (2R)-2-azaniumyl-4-{[(2R)-2-azaniumyl-2-carboxylatoethyl]sulfanyl}butanoate → Pyruvate + NH3 + Homocysteine  (cytosol)
   Genes: NC_004567.2_2447053_2445860 or NC_004567.2_3133074_3131914 or NC_004567.2_230756_229623 or NC_004567.2_2568684_2567560 or NC_004567.2_2346458_2345367 or NC_004567.2_2264337_2263063

17. Selenocystathionine L-homocysteine-lyase (deaminating), EC 4.4.1.13, 4.4.1.6, 4.4.1.8
   H2O + Selenocystathionine → Pyruvate + NH3 + Selenohomocysteine  (cytosol)
   Genes: NC_004567.2_2447053_2445860 or NC_004567.2_3133074_3131914 or NC_004567.2_230756_229623 or NC_004567.2_2568684_2567560 or NC_004567.2_2346458_2345367 or NC_004567.2_2264337_2263063

18. L-Serine hydro-lyase (adding homocysteine), EC 4.2.1.22, 4.2.1.21
   L-Serine + Selenohomocysteine ⇌ H2O + Selenocystathionine  (cytosol)
   Genes: NC_004567.2_231679_230777

19. O-phosphorylhomoserine:selenocysteine Se-(3-amino-3-carboxypropyl)transferase, EC 2.5.1.48
   Selenocysteine + O-Phosphorylhomoserine ⇌ Phosphate + H+ + Selenocystathionine  (cytosol)
   Genes: NC_004567.2_230762_229632 or NC_004567.2_2346470_2345352

20. O-succinylhomoserine lyase (methanethiol), EC 2.5.1.48
   MTTL + O-Succinyl-L-homoserine → H+ + L-Methionine + Succinate  (cytosol)
   Genes: NC_004567.2_230762_229632 or NC_004567.2_2346470_2345352

21. O-phosphorylhomoserine:selenocysteine Se-(3-amino-3-carboxypropyl)transferase, EC 2.5.1.48
   O-Phospho-L-homoserine + Selenocysteine → Phosphate + Selenocystathionine  (cytosol)
   Genes: NC_004567.2_230762_229632 or NC_004567.2_2346470_2345352

22. S-Alkyl-L-cysteine alkylthiol-lyase (deaminating), EC 4.4.1.13, 4.4.1.6, 4.4.1.8
   H2O + H+ + S-Alkyl-L-cysteine → Pyruvate + NH3 + Alkyl thiol  (cytosol)
   Genes: NC_004567.2_2447053_2445860 or NC_004567.2_3133074_3131914 or NC_004567.2_230756_229623 or NC_004567.2_2568684_2567560 or NC_004567.2_2346458_2345367 or NC_004567.2_2264337_2263063

23. RS-CH2-CH(NH3+)COO- thiol-lyase (deaminating), EC 4.4.1.13, 4.4.1.6, 4.4.1.8
   H2O + H+ + S-Aryl-L-cysteine → Pyruvate + NH3 + RSH  (cytosol)
   Genes: NC_004567.2_2447053_2445860 or NC_004567.2_3133074_3131914 or NC_004567.2_230756_229623 or NC_004567.2_2568684_2567560 or NC_004567.2_2346458_2345367 or NC_004567.2_2264337_2263063

24. 2-Aminobut-2-enoate aminohydrolase (spontaneous), EC 4.4.1.1, 4.2.1.15
   H2O + 2-Aminobut-2-enoate → NH3 + 2-Oxobutyrate  (cytosol)
   Genes: NC_004567.2_230756_229623 or NC_004567.2_2346458_2345367 or NC_004567.2_2264337_2263063